Valine, leucine and isoleucine degradation in an organism or community that the file does not name
Subsystem of E3R11 (sirno/niche_expansion_data), a genome-scale metabolic model of an organism or community that the file does not name. It holds 7 reactions and 6 genes.
The model file names no subsystems; reactions are grouped by the subsystem or pathway that their identifiers have in BiGG, VMH, KEGG or MetaCyc, so a group may be only a fragment of its pathway.

1. 3-hydroxyacyl-CoA dehydratase (3-hydroxyisobutyryl-CoA) (mitochondria) (ECOAH12), EC 4.2.1.17
   H2O + 2-Methylprop-2-enoyl-CoA => (S)-3-Hydroxyisobutyryl-CoA  (cytosol)

2. 2 Methylprop 2 enoyl CoA  2 Methylbut 2 enoyl CoA (ECOAH9ir), EC 4.2.1.17
   H2O + Trans-2-Methylbut-2-enoyl-CoA <=> (S)-3-Hydroxy-2-methylbutyryl-CoA  (cytosol)
   Genes: SEED_fig_6666666_304704_peg_2323

3. 3 hydroxyacyl CoA dehydrogenase  2 Methylacetoacetyl CoA (HACD9), EC 1.1.1.35
   NAD+ + (S)-3-Hydroxy-2-methylbutyryl-CoA <=> H+ + NADH + 2-Methyl-3-acetoacetyl-CoA  (cytosol)

4. 2-Methylacetyl-CoA thiolase (MACCOAT), EC 2.3.1.9
   CoA + 2-Methyl-3-acetoacetyl-CoA => Acetyl-CoA + Propanoyl-CoA  (cytosol)
   Genes: SEED_fig_6666666_304704_peg_2425

5. 2-oxoisovalerate dehydrogenase (acylating; 4-methyl-2-oxopentaoate) (OIVD1r), EC 1.2.1.25
   4-Methyl-2-oxopentanoate + CoA + NAD+ => CO2 + NADH + Isovaleryl-CoA  (cytosol)
   Genes: SEED_fig_6666666_304704_peg_2315 or (SEED_fig_6666666_304704_peg_2045 and SEED_fig_6666666_304704_peg_2314) or (SEED_fig_6666666_304704_peg_2313 and SEED_fig_6666666_304704_peg_2314 and SEED_fig_6666666_304704_peg_2315)

6. 2-oxoisovalerate dehydrogenase (acylating; 3-methyl-2-oxobutanoate) (OIVD2), EC 1.2.1.25
   3-Methyl-2-oxobutanoate + CoA + NAD+ => CO2 + NADH + Isobutyryl-CoA  (cytosol)
   Genes: SEED_fig_6666666_304704_peg_2315 or (SEED_fig_6666666_304704_peg_2045 and SEED_fig_6666666_304704_peg_2314) or (SEED_fig_6666666_304704_peg_2313 and SEED_fig_6666666_304704_peg_2314 and SEED_fig_6666666_304704_peg_2315)

7. 2-oxoisovalerate dehydrogenase (acylating; 3-methyl-2-oxopentanoate) (OIVD3), EC 1.2.1.25
   (S)-3-Methyl-2-oxopentanoate + CoA + NAD+ => CO2 + NADH + 2-Methylbutanoyl-CoA  (cytosol)
   Genes: SEED_fig_6666666_304704_peg_2315 or (SEED_fig_6666666_304704_peg_2045 and SEED_fig_6666666_304704_peg_2314) or (SEED_fig_6666666_304704_peg_2313 and SEED_fig_6666666_304704_peg_2314 and SEED_fig_6666666_304704_peg_2315)